Chemical_SBO_model_complete_after_complete_adding_reactions (manuelgloeckler/ncmw): ATP-driven transport
Organism: an organism or community that the file does not name
3 reactions and 4 genes.
The model file names no subsystems; reactions are grouped by the subsystem or pathway that their identifiers have in BiGG, VMH, KEGG or MetaCyc, so a group may be only a fragment of its pathway.

1. L-arginine transport via ABC system, EC 3.6.3.21
   ATP [cytosol] + H2O [cytosol] + L-Arginine [extracellular space] -> ADP [cytosol] + L-Arginine [cytosol] + H+ [cytosol] + Phosphate [cytosol]
   Genes: G_NP_439333_1 and NP_439334.1 and NP_439335.1 and NP_439336.1

2. L-lysine transport via ABC system, EC 7.4.2.1, 3.6.3.21
   L-Lysine [extracellular space] + ATP [cytosol] + H2O [cytosol] -> ADP [cytosol] + H+ [cytosol] + Phosphate [cytosol] + L-Lysine [cytosol]

3. ?????????????????????
   L-Phenylalanine [extracellular space] + ATP [cytosol] + H2O [cytosol] -> ADP [cytosol] + H+ [cytosol] + Phosphate [cytosol] + L-Phenylalanine [cytosol]

Genes: G_NP_439333_1, NP_439334.1, NP_439335.1, NP_439336.1